One subsystem of AGORA2 Staphylococcus aureus M0660, a genome-scale metabolic model of Staphylococcus aureus M0660, version 2.01: 4 reactions and 4 genes.

1. Adenine Phosphoribosyltransferase, EC 2.4.2.7, 2.4.2.8
   Adenine + 5-Phospho-alpha-D-ribose 1-diphosphate → AMP + Diphosphate  (cytosol)
   Genes: B458_RS10755

2. Guanine Phosphoribosyltransferase, EC 2.4.2.22, 2.4.2.7, 2.4.2.8
   Guanine + 5-Phospho-alpha-D-ribose 1-diphosphate → GMP + Diphosphate  (cytosol)
   Genes: B458_RS14915

3. Hypoxanthine Phosphoribosyltransferase (Hypoxanthine), EC 2.4.2.8
   Hypoxanthine + 5-Phospho-alpha-D-ribose 1-diphosphate → IMP + Diphosphate  (cytosol)
   Genes: B458_RS14915

4. uracil phosphoribosyltransferase, EC 2.4.2.9
   5-Phospho-alpha-D-ribose 1-diphosphate + uracil → Diphosphate + UMP  (cytosol)
   Genes: B458_RS08340 and (B458_RS13275 or B458_RS08340)

Genes: B458_RS10755, B458_RS14915, B458_RS08340, B458_RS13275

Subsystem: Nucleotide salvage pathway